bin49.mdl (vicru93/Community-scale-metabolic-modelling-in-AD): Transport, extracellular
Organism: an organism or community that the file does not name
6 reactions and 2 genes.
The model file names no subsystems; reactions are grouped by the subsystem or pathway that their identifiers have in BiGG, VMH, KEGG or MetaCyc, so a group may be only a fragment of its pathway.

reaction | equation | compartment | EC | gene rule | PMID
Proton sodium antiport | H+ [cytosol] + Na+ [extracellular space] ⇌ H+ [extracellular space] + Na+ [cytosol] | several | - | bin49.fa_assembly.RAST.CDS.1046_mRNA and bin49.fa_assembly.RAST.CDS.1046 | -
acetate reversible transport via proton symport | Acetate [extracellular space] + H+ [extracellular space] ⇌ Acetate [cytosol] + H+ [cytosol] | several | 2.A.1.13.- | - | -
glycine transport in/out via proton symport | Glycine [extracellular space] + H+ [extracellular space] → Glycine [cytosol] + H+ [cytosol] | several | 2.A.3.1.- | - | -
GABA-specific permease | H+ [extracellular space] + 5-Aminolevulinate [extracellular space] → H+ [cytosol] + 5-Aminolevulinate [cytosol] | several | - | - | -
NADP transporter | NADP [extracellular space] → NADP [cytosol] | several | - | - | -
potassium transport out via proton antiport | H+ [cytosol] + K+ [extracellular space] → H+ [extracellular space] + K+ [cytosol] | several | 2.A.37.-.- | - | -